# De Novo Triacylglycerol Biosynthesis TG(16:0/20:4(8Z,11Z,14Z,17Z)/22:5(7Z,10Z,13Z,16Z,19Z)) (SMP0065413, PW066423)

Organism: Mus musculus
Category: Metabolite Pathway / Metabolic
Propagated by homology from SMP0018168

## Description
A triglyceride (TG, triacylglycerol, TAG, or triacylglyceride) is an ester derived from glycerol and three fatty acids. Triglycerides are the main constituents of body fat in humans and other animals, as well as vegetable fat. They are also present in the blood to enable the bidirectional transference of adipose fat and blood glucose from the liver, and are a major component of human skin oils (Wikipedia). De novo biosynthesis of triglycerides is also known as the phosphatidic acid pathway, and it is mainly associated with the liver and adipose tissue. All membrane-localized enzymes are coloured dark green in the image. First, dihydroxyacetone phosphate (or glycerone phosphate) from glycolysis is used by the cytosolic enzyme glycerol-3-phosphate dehydrogenase [NAD(+)] to synthesize sn-glycerol 3-phosphate. Second, the mitochondrial outer membrane enzyme glycerol-3-phosphate acyltransferase esterifies an acyl-group to the sn-1 position of sn-glycerol 3-phosphate to form 1-acyl-sn-glycerol 3-phosphate (lysophosphatidic acid or LPA). The next three steps are localized to the endoplasmic reticulum membrane. The enzyme 1-acyl-sn-glycerol-3-phosphate acyltransferase converts LPA into phosphatidic acid (1,2-diacyl-sn-glycerol 3-phosphate) by esterifying an acyl-group to the sn-2 position of the glycerol backbone. Next, magnesium-dependent phosphatidate phosphatase catalyzes the conversion of phosphatidic acid into diacylglycerol. Last, the enzyme diacylglycerol O-acyltransferase synthesizes triacylglycerol from diacylglycerol and a fatty acyl-CoA.

## Reactions
1. NADH + Dihydroxyacetone phosphate + Hydrogen Ion => NAD + Glycerol 3-phosphate; catalyst: Glycerol-3-phosphate dehydrogenase [NAD(+)], cytoplasmic (Gpd1)
2. Palmityl-CoA + Glycerol 3-phosphate => Coenzyme A + LPA(16:0/0:0); catalyst: Glycerol-3-phosphate acyltransferase 1, mitochondrial (Gpam)
3. Transport: LPA(16:0/0:0) [Mitochondrial Outer Membrane] => LPA(16:0/0:0) [Endoplasmic Reticulum Membrane]
4. LPA(16:0/0:0) + Eicosatetraenoyl-CoA => Coenzyme A + PA(16:0/20:4(8Z,11Z,14Z,17Z)); catalyst: 1-acyl-sn-glycerol-3-phosphate acyltransferase beta (Agpat2)
5. Water + PA(16:0/20:4(8Z,11Z,14Z,17Z)) => DG(16:0/20:4(8Z,11Z,14Z,17Z)/0:0) + Phosphate; catalyst: Phosphatidate phosphatase LPIN1 (Lpin1)
6. Clupanodonoyl-CoA + DG(16:0/20:4(8Z,11Z,14Z,17Z)/0:0) => Coenzyme A + TG(16:0/20:4(8Z,11Z,14Z,17Z)/22:5(7Z,10Z,13Z,16Z,19Z)); catalyst: Diacylglycerol O-acyltransferase 1 (Dgat1)

## Linked pathways
Glycolysis via Dihydroxyacetone phosphate

## Proteins
Diacylglycerol O-acyltransferase 1 (Dgat1, Q9Z2A7); Glycerol-3-phosphate acyltransferase 1, mitochondrial (Gpam, Q61586); Phosphatidate phosphatase LPIN1 (Lpin1, Q91ZP3); 1-acyl-sn-glycerol-3-phosphate acyltransferase beta (Agpat2, Q8K3K7); Glycerol-3-phosphate dehydrogenase [NAD(+)], cytoplasmic (Gpd1, P13707)

## Metabolites
Clupanodonoyl-CoA; Coenzyme A; DG(16:0/20:4(8Z,11Z,14Z,17Z)/0:0); Dihydroxyacetone phosphate; Eicosatetraenoyl-CoA; Glycerol 3-phosphate; Hydrogen Ion; LPA(16:0/0:0); NAD; NADH; PA(16:0/20:4(8Z,11Z,14Z,17Z)); Palmityl-CoA; Phosphate; TG(16:0/20:4(8Z,11Z,14Z,17Z)/22:5(7Z,10Z,13Z,16Z,19Z)); Water

## References
PMID 8944226, PMID 3027100, PMID 3755721, PMID 3015943, PMID 11792863, PMID 11138012, PMID 16141072